Aminoacyl-tRNA biosynthesis in Streptococcus suis BM407
Subsystem of 568814.3 (emmamglass/Bacterial_Pathogens_GENRE_Database), a genome-scale metabolic model of Streptococcus suis BM407. It holds 21 reactions and 31 genes.
The model file names no subsystems; reactions are grouped by the subsystem or pathway that their identifiers have in BiGG, VMH, KEGG or MetaCyc, so a group may be only a fragment of its pathway.
Gene identifiers with a prefix, such as ssb:SSUBM407_0400, appear to be sequence matches in KEGG and can belong to other species.

reaction | equation | compartment | EC | gene rule | PMID
rxn35534_c: L-Valine:tRNAVal ligase (AMP-forming) | L-Valine + tRNA(Val) + ATP <=> L-Valyl-tRNA(Val) + PPi + AMP + H+ | cytosol | 6.1.1.9 | ssb:SSUBM407_0400 | -
rxn30164_c: L-Lysine:tRNALys ligase (AMP-forming) | tRNA(Lys) + ATP + L-Lysine <=> L-Lysyl-tRNA + PPi + AMP | cytosol | 6.1.1.6 | ssb:SSUBM407_0526 or ahk:NCTC10172_01115 or sng:SNE_A16900 | -
rxn30161_c: Aspartyl-tRNA synthetase | tRNA(Asp) + ATP + L-Aspartate <=> L-Aspartyl-tRNA(Asp) + PPi + AMP + H+ | cytosol | 6.1.1.12, 6.1.1.23 | ssb:SSUBM407_1988 | -
rxn06435_c: L-Cysteine:tRNA(Cys) ligase (AMP-forming) | tRNA(Cys) + L-Cysteine + ATP <=> L-Cysteinyl-tRNA(Cys) + PPi + AMP + H+ | cytosol | 6.1.1.16 | mpu:MYPU_1770 or ssb:SSUBM407_1788 | -
rxn30168_c: L-Leucine:tRNA(Leu) ligase (AMP-forming) | L-Leucine + tRNA(Leu) + ATP <=> L-Leucyl-tRNA + PPi + AMP + H+ | cytosol | 6.1.1.4 | ssb:SSUBM407_1933 | -
rxn34556_c: Alanine---Trna Ligase | tRNA(Ala) + ATP + L-Alanine <=> L-Alanyl-tRNA + PPi + AMP + H+ | cytosol | 6.1.1.7 | ssb:SSUBM407_0713 | -
rxn30163_c: L-Phenylalanine:tRNA(Ala) ligase (AMP-forming) | tRNA(Phe) + ATP + L-Phenylalanine <=> L-Phenylalanyl-tRNA(Phe) + PPi + AMP + H+ | cytosol | 6.1.1.20 | spsy:AZE41_08045 or ssb:SSUBM407_0789 or ssb:SSUBM407_0791 | -
rxn30167_c: L-Tyrosine:tRNA(Tyr) ligase (AMP-forming) | tRNA(Tyr) + ATP + L-Tyrosine <=> L-Tyrosyl-tRNA(Tyr) + PPi + AMP + H+ | cytosol | 6.1.1.1 | mbc:MYB_02065 or ssb:SSUBM407_0115 | -
rxn30394_c: Histidyl-tRNA synthetase | L-Histidine + tRNA(His) + ATP <=> L-Histidyl-tRNA(His) + PPi + AMP + H+ | cytosol | 6.1.1.21 | ssb:SSUBM407_0250 | -
rxn30401_c: Isoleucyl-tRNA synthetase | L-Isoleucine + tRNA(Ile) + ATP <=> L-Isoleucyl-tRNA(Ile) + PPi + AMP + H+ | cytosol | 6.1.1.5 | gxl:H845_2502 or ssb:SSUBM407_0428 | -
rxn35213_c: Glycine:tRNA(Gly) ligase (AMP-forming) | tRNA(Gly) + ATP + Glycine <=> Glycyl-tRNA(Gly) + PPi + AMP + H+ | cytosol | 6.1.1.14 | ssb:SSUBM407_1644 or ssb:SSUBM407_1645 | -
rxn06445_c: L-Proline:tRNA(Pro) ligase (AMP-forming) | tRNA(Pro) + ATP + L-Proline <=> L-Prolyl-tRNA(Pro) + PPi + AMP + 2 H+ | cytosol | 6.1.1.15 | ssb:SSUBM407_1823 | -
rxn06446_c: L-Serine:tRNA(Ser) ligase (AMP-forming) | tRNA(Ser) + ATP + L-Serine <=> L-Seryl-tRNA(Ser) + PPi + AMP + 2 H+ | cytosol | 6.1.1.11 | ssb:SSUBM407_1661 | -
rxn30354_c: Asparaginyl-Trna Synthetase, Miotchondrial | tRNA(Asn) + ATP + L-Asparagine <=> PPi + AMP + H+ + Asn-tRNA(Asn) | cytosol | 6.1.1.22 | ssb:SSUBM407_1251 | -
rxn11595_c: Asp-tRNA(Asn):L-glutamine amido-ligase (ADP-forming) | Asn-tRNA(Asn) + ADP + Phosphate + L-Glutamate + 2 H+ <=> Asp-tRNA(Asn) + H2O + ATP + L-Glutamine | cytosol | 6.3.5.6 | ssb:SSUBM407_0314 or ssb:SSUBM407_0315 or ert:EUR_22340 or ssb:SSUBM407_0313 | -
rxn10534_c: Glu-Trna(Gln):L-Glutamine Amido-Ligase(Adp-Forming) | Glu-tRNA(Gln) + H2O + ATP + L-Glutamine <=> Gln-tRNA(Gln) + ADP + Phosphate + L-Glutamate + H+ | cytosol | 6.3.5.7 | ssb:SSUBM407_0314 or ssb:SSUBM407_0315 or ert:EUR_22340 or ssb:SSUBM407_0313 | -
rxn31244_c: Glutamate-Trna Ligase (Glutamyl-Trna Synthetase) (Glurs), Putative | tRNA(Gln) + ATP + L-Glutamate <=> PPi + AMP + Glu-tRNA(Gln) | cytosol | 6.1.1.24 | ssb:SSUBM407_1885 | -
rxn30352_c: Arginyl-tRNA synthetase | tRNA(Arg) + ATP + L-Arginine <=> L-Arginyl-tRNA + PPi + AMP + H+ | cytosol | 6.1.1.19 | ssb:SSUBM407_1975 | -
rxn30443_c: L-Tryptophan -tRNA(Trp) ligase (AMP-forming) | L-Tryptophan + tRNA(Trp) + ATP <=> L-Tryptophanyl-tRNA(Trp) + PPi + AMP + H+ | cytosol | 6.1.1.2 | ssb:SSUBM407_2026 | -
rxn30165_c: L-Methionine:tRNAMet ligase (AMP-forming) | tRNA(Met) + ATP + L-Methionine <=> PPi + AMP + H+ + L-Methionyl-tRNA | cytosol | 6.1.1.10 | ssb:SSUBM407_0705 | -
rxn30166_c: L-Threonine:tRNA(Thr) ligase (AMP-forming) | tRNA(Thr) + ATP + L-Threonine <=> L-Threonyl-tRNA(Thr) + PPi + AMP + 2 H+ | cytosol | 6.1.1.3 | ssb:SSUBM407_0593 | -

Genes: ssb:SSUBM407_0314, ssb:SSUBM407_0315, ert:EUR_22340, ssb:SSUBM407_0313, ssb:SSUBM407_0400, ssb:SSUBM407_0526, ahk:NCTC10172_01115, sng:SNE_A16900, ssb:SSUBM407_1988, mpu:MYPU_1770, ssb:SSUBM407_1788, ssb:SSUBM407_1933, ssb:SSUBM407_0713, spsy:AZE41_08045, ssb:SSUBM407_0789, ssb:SSUBM407_0791, mbc:MYB_02065, ssb:SSUBM407_0115, ssb:SSUBM407_0250, gxl:H845_2502, ssb:SSUBM407_0428, ssb:SSUBM407_1644, ssb:SSUBM407_1645, ssb:SSUBM407_1823, ssb:SSUBM407_1661, ssb:SSUBM407_1251, ssb:SSUBM407_1975, ssb:SSUBM407_1885, ssb:SSUBM407_2026, ssb:SSUBM407_0705, ssb:SSUBM407_0593